A KEGG organism pathway
Organism: Aneurinibacillus sp. Ricciae_BoGa-3 (Prokaryotes > Bacteria > Bacilli > Aneurinibacillus)
The steps and any description are KEGG's general ones. This genome's genes are matched to them by orthology.
Only part of this genome's gene assignments is listed here.

Reactions:
* Acetyl-CoA <=> Acetoacetyl-CoA. 2 Acetyl-CoA <=> CoA + Acetoacetyl-CoA (R00238, EC 2.3.1.9). Catalysed by acetyl-CoA C-acetyltransferase: PP175_13425, PP175_24215.
* (S)-3-Hydroxy-3-methylglutaryl-CoA => Acetoacetate + Acetyl-CoA. (S)-3-Hydroxy-3-methylglutaryl-CoA <=> Acetyl-CoA + Acetoacetate (R01360, EC 4.1.3.4). Catalysed by hydroxymethylglutaryl-CoA lyase: PP175_04525.
* 4-Aminobutanoate <=> Succinate semialdehyde. 4-Aminobutanoate + 2-Oxoglutarate <=> Succinate semialdehyde + L-Glutamate (R01648, EC 2.6.1.19). Catalysed by 4-aminobutyrate aminotransferase / (S)-3-amino-2-methylpropionate transaminase / 5-aminovalerate transaminase: gabT (PP175_04965), gabT (PP175_19035).
* Acetoacetyl-CoA <=> Acetoacetate. Acetoacetyl-CoA + Acetate <=> Acetoacetate + Acetyl-CoA (R01359, EC 2.8.3.8). Catalysed by acetate CoA/acetoacetate CoA-transferase beta subunit: PP175_02830.
* Succinate <=> Fumarate. Quinone + Succinate <=> Hydroquinone + Fumarate (R02164, EC 1.3.5.1). Catalysed by succinate dehydrogenase flavoprotein subunit: sdhA (PP175_10790), sdhA (PP175_20595); succinate dehydrogenase iron-sulfur subunit: sdhB (PP175_10795), sdhB (PP175_20590).
* (R)-Malate <=> Pyruvate. (R)-Malate + NAD+ <=> Pyruvate + CO2 + NADH + H+ (R00215, EC 1.1.1.83). Catalysed by tartrate dehydrogenase/decarboxylase / D-malate dehydrogenase: PP175_00405.
* Pyruvate => (S)-2-Acetolactate. (S)-2-Acetolactate + CO2 <=> 2 Pyruvate (R00226, EC 2.2.1.6). Catalysed by acetolactate synthase I/III small subunit: ilvN (PP175_20945).
* Pyruvate => Acetyl-CoA. 2 Reduced ferredoxin + Acetyl-CoA + CO2 + 2 H+ <=> 2 Oxidized ferredoxin + Pyruvate + CoA (R01196, EC 1.2.7.11). Catalysed by 2-oxoglutarate/2-oxoacid ferredoxin oxidoreductase subunit beta: PP175_09685.
* Butanoyl-CoA <=> Butanoic acid. Butanoyl-CoA + Acetate <=> Butanoic acid + Acetyl-CoA (R01179, EC 2.8.3.8). Catalysed by acetate CoA/acetoacetate CoA-transferase beta subunit: PP175_02830.
* (S)-3-Hydroxybutanoyl-CoA <=> Acetoacetyl-CoA. (S)-3-Hydroxybutanoyl-CoA + NADP+ <=> Acetoacetyl-CoA + NADPH + H+ (R01976, EC 1.1.1.157). Catalysed by 3-hydroxybutyryl-CoA dehydrogenase: PP175_24380.
* (R)-3-Hydroxybutanoyl-CoA <=> Acetoacetyl-CoA. (R)-3-Hydroxybutanoyl-CoA + NADP+ <=> Acetoacetyl-CoA + NADPH + H+ (R01977, EC 1.1.1.36). Catalysed by acetoacetyl-CoA reductase: phbB (PP175_07725).
* 2-Hydroxyglutarate <=> 2-Hydroxyglutaryl-CoA. Acetyl-CoA + 2-Hydroxyglutarate <=> Acetate + 2-Hydroxyglutaryl-CoA (R04000, EC 2.8.3.12). Catalysed by glutaconate CoA-transferase, subunit B: PP175_10215.
* Succinyl-CoA <=> Succinate. Succinyl-CoA + Acetate <=> Acetyl-CoA + Succinate (R10343, EC 2.8.3.18). Catalysed by succinyl-CoA:acetate CoA-transferase: PP175_15280.

The pathway described above: Butanoate metabolism - Aneurinibacillus sp. Ricciae_BoGa-3
KEGG pathway aneu00650
Class: Metabolism > Carbohydrate metabolism
